One subsystem of KBase model GCF_000008745.1, a genome-scale metabolic model of Chlamydia pneumoniae CWL029: 9 reactions and 5 genes.
The model file names no subsystems; reactions are grouped by the subsystem or pathway that their identifiers have in BiGG, VMH, KEGG or MetaCyc, so a group may be only a fragment of its pathway.

reaction | equation | compartment | EC | gene rule | PMID
D-ribulose 5-phosphate formate-lyase (L-3,4-dihydroxybutan-2-one 4-phosphate-forming) | D-Ribulose5-phosphate => Formate + H+ + 3-4-dihydroxy-2-butanone4-phosphate | cytosol | 4.1.99.12 | CPn0872 | -
5-amino-6-(D-ribitylamino)uracil butanedionetransferase | 4--1-D-Ribitylamino-5-aminouracil + 3-4-dihydroxy-2-butanone4-phosphate <=> 2 H2O + Phosphate + H+ + 6-7-Dimethyl-8--1-D-ribityllumazine | cytosol | 2.5.1.78 | CPn0873 | -
6,7-Dimethyl-8-(1-D-ribityl)lumazine:6,7-dimethyl-8-(1-D-ribityl)lumazine 2,3-butanediyltransferase | H+ + 2 6-7-Dimethyl-8--1-D-ribityllumazine => Riboflavin + 4--1-D-Ribitylamino-5-aminouracil | cytosol | 2.5.1.9 | CPn0532 | -
ATP:riboflavin 5'-phosphotransferase | ATP + Riboflavin <=> ADP + FMN + H+ | cytosol | 2.7.1.26 | CPn0320 | -
ATP:FMN adenylyltransferase | ATP + FMN => PPi + FAD | cytosol | 2.7.7.2 | CPn0320 | -
GTP 7,8-8,9-dihydrolase (diphosphate-forming) | 3 H2O + GTP => PPi + Formate + 3 H+ + 2,5-Diamino-6-(5'-phosphoribosylamino)-4-pyrimidineone | cytosol | 3.5.4.25 | CPn0872 | -
2,5-Diamino-6-hydroxy-4-(5-phosphoribosylamino)-pyrimidine 2-aminohydrolase | H2O + H+ + 2,5-Diamino-6-(5'-phosphoribosylamino)-4-pyrimidineone => NH3 + 5-Amino-6--5-phosphoribosylaminouracil | cytosol | 3.5.4.26 | CPn0871 | -
5-amino-6-(5-phosphoribitylamino)uracil:NADP+ 1'-oxidoreductase | NADP + 5-Amino-6--5-phosphoribitylaminouracil <=> NADPH + H+ + 5-Amino-6--5-phosphoribosylaminouracil | cytosol | 1.1.1.193 | CPn0871 | -
pyrimidine phosphatase | H2O + 5-Amino-6--5-phosphoribitylaminouracil => Phosphate + 4--1-D-Ribitylamino-5-aminouracil | cytosol | 3.1.3.-, 3.1.3.104 | - | -

Subsystem: Riboflavin metabolism